One subsystem of Staphylococcus_warneri (RamanLab/Metabolic-Modelling-of-the-ISS-Microbiome), a genome-scale metabolic model of Staphylococcus warneri: 7 reactions and 7 genes.
The model file names no subsystems; reactions are grouped by the subsystem or pathway that their identifiers have in BiGG, VMH, KEGG or MetaCyc, so a group may be only a fragment of its pathway.

- Glycine => 3 H+ + Iminoglycine in the cytosol. glycine oxidase (EC 1.4.3.19), encoded by thiO.
- ATP + Thiamin <=> AMP + TPP + H+ in the cytosol. ATP:thiamine diphosphotransferase (EC 2.7.6.2), encoded by D3P10_RS07820.
- H2O + Thiamin => H+ + Toxopyrimidine + 4-Methyl-5--2-hydroxyethyl-thiazole in the cytosol. Thiamin hydrolase (EC 3.5.99.2), encoded by tenA.
- ATP + Toxopyrimidine <=> ADP + H+ + 4-Amino-5-phosphomethyl-2-methylpyrimidine in the cytosol. ATP:4-amino-5-hydroxymethyl-2-methylpyrimidine 5-phosphotransferase (EC 2.7.1.49), encoded by thiD.
- ATP + H+ + 4-Amino-5-phosphomethyl-2-methylpyrimidine <=> ADP + 4-Amino-2-methyl-5-diphosphomethylpyrimidine in the cytosol. ATP:4-amino-2-methyl-5-phosphomethylpyrimidine phosphotransferase (EC 2.7.4.7), encoded by thiD.
- 4-Methyl-5--2-phosphoethyl-thiazole + 4-Amino-2-methyl-5-diphosphomethylpyrimidine <=> PPi + Thiamine phosphate in the cytosol. 2-methyl-4-amino-5-hydroxymethylpyrimidine-diphosphate:4-methyl-5-(2-phosphoethyl)-thiazole 2-methyl-4-aminopyridine-5-methenyltransferase (EC 2.5.1.3), encoded by D3P10_RS02065 and thiE.
- ATP + 4-Methyl-5--2-hydroxyethyl-thiazole <=> ADP + H+ + 4-Methyl-5--2-phosphoethyl-thiazole in the cytosol. ATP:4-methyl-5-(2-hydroxyethyl)-thiazole 2-phosphotransferase (EC 2.7.1.50), encoded by thiM.

Genes: D3P10_RS02065, thiE, thiD, thiO, D3P10_RS07820, tenA, thiM

Subsystem: Thiamine metabolism